Biosynthesis of siderophore group nonribosomal peptides in Francisella sp. (strain TX077308)
Subsystem of Path2Models BMID000000141183, a genome-scale metabolic model of Francisella sp. (strain TX077308). It holds 3 reactions and 1 gene.
The model assigns no subsystems; reactions are grouped by the KEGG pathway of their KEGG reaction, so a group may be only a fragment of its pathway. Arrows are two-way because the pipeline did not curate directions.

- chorismate(2-) <=> isochorismate(2-) in the intracellular. chorismate hydroxymutase (EC 5.4.4.2, 5.4.99.6), no gene assigned.
- H2O + isochorismate(2-) <=> 2,3-dihydroxy-2,3-dihydrobenzoate + pyruvate in the intracellular. Isochorismate pyruvate-hydrolase (EC 3.3.2.1), encoded by MetaCyc_GHZ6_1637_MONOMER.
- H(+) + NADH(2-) + 2,3-dihydroxybenzoate <=> 2,3-dihydroxy-2,3-dihydrobenzoate + NAD(+) in the intracellular. 2,3-dihydro-2,3-dihydroxybenzoate:NAD+ oxidoreductase (EC 1.3.1.28), no gene assigned.